# Cardiolipin Biosynthesis CL(8:0/14:0/i-14:0/i-16:0) (SMP0674607)

Organism: Rattus norvegicus
Category: Metabolite Pathway / Metabolic
Propagated by homology from SMP0230385

## Summary
Cardiolipin (CL) is an important component of the inner mitochondrial membrane where it constitutes about 20% of the total lipid composition. It is essential for the optimal function of numerous enzymes that are involved in mitochondrial energy metabolism (Wikipedia). Cardiolipin biosynthesis occurs mainly in the mitochondria, but there also exists an alternative synthesis route for CDP-diacylglycerol that takes place in the endoplasmic reticulum. This second route may supplement this pathway. All membrane-localized enzymes are coloured dark green in the image. First, dihydroxyacetone phosphate (or glycerone phosphate) from glycolysis is used by the cytosolic enzyme glycerol-3-phosphate dehydrogenase [NAD(+)] to synthesize sn-glycerol 3-phosphate. Second, the mitochondrial outer membrane enzyme glycerol-3-phosphate acyltransferase esterifies an acyl-group to the sn-1 position of sn-glycerol 3-phosphate to form 1-acyl-sn-glycerol 3-phosphate (lysophosphatidic acid or LPA). Third, the enzyme 1-acyl-sn-glycerol-3-phosphate acyltransferase converts LPA into phosphatidic acid (PA or 1,2-diacyl-sn-glycerol 3-phosphate) by esterifying an acyl-group to the sn-2 position of the glycerol backbone. PA is then transferred to the inner mitochondrial membrane to continue cardiolipin synthesis. Fourth, magnesium-dependent phosphatidate cytidylyltransferase catalyzes the conversion of PA into CDP-diacylglycerol. Fifth, CDP-diacylglycerol--glycerol-3-phosphate 3-phosphatidyltransferase synthesizes phosphatidylglycerophosphate (PGP). Sixth, phosphatidylglycerophosphatase and protein-tyrosine phosphatase dephosphorylates PGP to form phosphatidylglycerol (PG). Last, cardiolipin synthase catalyzes the synthesis of cardiolipin by transferring a phosphatidyl group from a second CDP-diacylglycerol to PG. It requires a divalent metal cation cofactor.

## References
PMID 15057822, PMID 22673903, PMID 15489334, PMID 15632090